Exchange and demand reactions in an organism or community that the file does not name
Subsystem of 146 (SBRG/bigg_models), a genome-scale metabolic model of an organism or community that the file does not name. It holds 343 reactions.

Boundary reactions, extracellular, both ways: Calcium; Chloride; CO2; Co2+; Cu2+; Fe2+; Fe3+; D-Glucose; H+; H2O; potassium; magnesium; Mn2+; Molybdate; Sodium; Ammonium; nickel; O2; Phosphate; Selenate; selenite; Sulfate; tungstate; Zinc.
Boundary reactions, extracellular, leaves the system: Cobinamide; alpha-D-Galactose 1-phosphate; Thiosulfate; tetradecanoate (n-C14:0); L-Arginine; L-Ascorbate; L-Asparagine; arsenite; L-Aspartate; Biotin; Butyrate (n-C4:0); butanesulfonate; AMP; N-Acetyl-D-glucosamine(anhydrous)N-Acetylmuramic acid; L-Arabinose; Arbutin; aerobactin minus Fe3; Aerobactin; (R)-Propane-1,2-diol; (S)-Propane-1,2-diol; 1,4-alpha-D-glucan; 1,5-Diaminopentane; 2',3'-Cyclic AMP; 2',3'-Cyclic CMP; 2',3'-Cyclic GMP; 2',3'-Cyclic UMP; 2,3-diaminopropionate; meso-2,6-Diaminoheptanedioate; 2-Dehydro-3-deoxy-D-gluconate; 3,4-Dihydroxyphenylacetaldehyde; 3'-AMP; 3'-cmp; 3'-GMP; 3-hydroxycinnamic acid; 3-Hydroxypropanoate; 3-(3-hydroxy-phenyl)propionate; 3'-UMP; 4-Aminobutanoate; 4-Hydroxyphenylacetaldehyde; 5-Dehydro-D-gluconate; 5-Methylthio-D-ribose; L-alanine-D-glutamate; L-alanine-D-glutamate-meso-2,6-diaminoheptanedioate; L-alanine-D-glutamate-meso-2,6-diaminoheptanedioate-D-alanine; L-alanine-L-glutamate; Acetate; Acetoacetate; Acetaldehyde; N-Acetyl-D-galactosamine; N-Acetyl-D-galactosamine 1-phosphate; N-Acetyl-D-glucosamine; N-Acetyl-D-glucosamine 1-phosphate; N-Acetyl-D-mannosamine; N-Acetylmuramate; N-Acetylneuraminate; 4-Amino-4-deoxy-L-arabinose modified core oligosaccharide lipid A; O-Acetyl-L-serine; Adenine; Adenosine; Adenosylcobalamin; silver; Agmatine; 2-Oxoglutarate; beta-Alanine; D-Alanine; L-Alanine; D-Alanyl-D-alanine; D-Allose; Allantoin; Cob(I)alamin; Cadmium; Cys-Gly; Choline; N,N'-diacetylchitobiose; Citrate; Chloramphenicol; CMP; core oligosaccharide lipid A; core oligosaccharide lipid A diphosphate; coprogen; coprogen unloaded (no Fe(III)); L-Carnitine; D-Carnitine; Cytosine; Cu+; Hydrogen cyanide; Cyanate; D-Cysteine; L-Cysteine; Cytidine; Deoxyadenosine; dAMP; Decanoate (n-C10:0); dCMP; Deoxycytidine; Dodecanoate (n-C12:0); dGMP; Deoxyguanosine; Dihydroxyacetone; dIMP; Deoxyinosine; Dimethyl sulfide; Dimethyl sulfoxide; Dopamine; doxorubicin; dTMP; dUMP; Deoxyuridine; (enterobacterial common antigen)x4 core oligosaccharide lipid A; phosphoethanolamine KDO(2)-lipid (A); Enterochelin; Ethanolamine; ethanesulfonate; Ethanol; D-Fructose 6-phosphate; Formaldehyde; Fe(III)dicitrate; ferric 2,3-dihydroxybenzoylserine; Fe(III)hydroxamate; Fe(III)hydoxamate, unloaded; Ferrichrome; Ferrichrome minus Fe(III); Fe-enterobactin; ferroxamine; ferroxamine minus Fe(3); Formate; D-Fructose; fructoselysine; D-Fructuronate; L-Fucose; Fumarate; fusidic acid; D-Glucose 1-phosphate; sn-Glycero-3-phosphocholine; sn-Glycero-3-phosphoethanolamine; Glycerophosphoglycerol; sn-Glycero-3-phospho-1-inositol; Glycerophosphoserine; D-Glucose 6-phosphate; D-Galactose; beta D-Galactose; D-Galactarate; D-Galactonate; L-Galactonate; Galactitol; D-Galacturonate; D-Glucosamine; D-Glucosamine 6-phosphate; gamma-butyrobetaine; GDP.
Boundary reactions, extracellular, leaves the system: D-Gluconate; D-Glucarate; D-Glucuronate; D-Glucuronate 1-phosphate; L-Glutamine; L-Glutamate; Glycine; D-Glyceraldehyde; Glycine betaine; Glycerol; (R)-Glycerate; Glycerol 2-phosphate; Glycerol 3-phosphate; Glycolate; GMP; Guanosine; Oxidized glutathione; Reduced glutathione; GTP; Guanine; H2; Hydrogen peroxide; Hydrogen sulfide; hepta-acylated core oligosaccharide lipid A (E. coli); hepta-acylated KDO(2)-lipid (A); Hexadecanoate (n-C16:0); Hexadecenoate (n-C16:1); Hg2+; L-Histidine; L-Homoserine; Hexanoate (n-C6:0); Hypoxanthine; L-Idonate; L-Isoleucine; IMP; Indole; myo-Inositol; Inosine; Isethionic acid; KDO(2)-lipid IV(A); D-Lactate; L-Lactate; Lactose; L-Leucine; KDO(2)-lipid (A); cold adapted KDO(2)-lipid (A); Lipoate; L-Lysine; L-Lyxose; D-Malate; L-Malate; Maltose; Maltohexaose; Maltopentaose; Maltotriose; Maltotetraose; D-Mannose; D-Mannose 6-phosphate; 2(alpha-D-Mannosyl)-D-glycerate; Melibiose; Methanol; D-Methionine; L-Methionine; L-methionine-R-sulfoxide; L-Methionine Sulfoxide; minocycline; myo-Inositol hexakisphosphate; S-Methyl-L-methionine; D-Mannitol; methanesulfonate; Nitrous oxide; Nicotinate; NMN; Nitric oxide; Nitrite; Nitrate; novobiocin; (O16 antigen)x4 core oligosaccharide lipid A; Superoxide anion; octadecanoate (n-C18:0); octadecenoate (n-C18:1); octanoate (n-C8:0); Ornithine; Orotate; Phenylacetaldehyde; Phenethylamine; L-Phenylalanine; Protoheme; (R)-Pantothenate; Propionate (n-C3:0); Propanal; Phenylpropanoate; Phosphonate; L-Proline; L-Prolinylglycine; psicoselysine; O-Phospho-L-serine; Putrescine; Pyridoxamine; Pyridoxal; Pyridoxine; Pyruvate; Quinate; alpha-D-Ribose 5-phosphate; rifampin; D-Ribose; L-Rhamnose; D-Sorbitol; D-Serine; L-Serine; Shikimate; sulfur dioxide; Sulfite; Spermidine; Succinate; Sucrose; sulfoacetate; D-tartrate; L-tartrate; Taurine; Thiocyanate; Thiamin; L-Threonine; L-Threonine O-3-phosphate; Thymine; Thymidine; trimethylamine; Trimethylamine N-oxide; Trehalose; L-Tryptophan; tetradecenoate (n-C14:1); tetracycline; Tyramine; L-Tyrosine; Phosphotyrosine; UDP-N-acetyl-D-glucosamine; UDP-N-acetyl-D-galactosamine; UDPglucose; UDPgalactose; UDP-D-glucuronate; UMP; Uracil; Urea; Uridine; L-Valine; Xanthine; Xanthosine 5'-phosphate; Xanthosine; D-Xylose; L-Xylulose.
Boundary reactions, extracellular, leaves the system: 3 Hydroxyphenylacetic acid; 4 Hydroxyphenylacetic acid; 3 Nitrotyramine; 6 Aminopenicillanic acid; Penicillin G; Phenylacetic acid; Salicin; D Galactosamine; Raffinose; O6 antigen x4 core oligosaccharide lipid A; D-Arabinose; 4-Hydroxyphenylacetate.
Boundary reactions, cytosol, leaves the system: p-Cresol; 5'-deoxyribose; Aminoacetaldehyde; S-Adenosyl-4-methylthio-2-oxobutanoate; (2R,4S)-2-methyl-2,3,3,4-tetrahydroxytetrahydrofuran; Oxamate.
Boundary reactions, periplasm, leaves the system: 2 3 2'3' Tetrakis beta hydroxymyristoyl D glucosaminyl 1 6 beta D glucosamine 1 4' bisphosphate.